AGORA2 Bifidobacterium asteroides Hma3: Vitamin B2 metabolism
Organism: Bifidobacterium asteroides Hma3
4 reactions and 4 genes.

1. Ferroxidase (FERO), EC 1.16.3.1
   4 Fe2+ + 4 proton + O2 => 4 Fe3+ + 2 Water  (cytosol)
   Genes: JF71_RS00220

2. GTP diphosphokinase (GTPDPK), EC 2.7.6.5
   ATP + GTP => AMP + Guanosine 3-diphosphate 5-triphosphate + proton  (cytosol)
   Genes: JF71_RS03330 or JF71_RS03185

3. Riboflavin Kinase (RBFK), EC 2.7.1.26
   ATP + Riboflavin => ADP + FMN + proton  (cytosol)
   Genes: JF71_RS06710 and JF71_RS06710

4. FMN Adenylyltransferase (FMNAT), EC 2.7.7.2
   ATP + FMN + proton => Flavin adenine dinucleotide oxidized + Diphosphate  (cytosol)
   Genes: JF71_RS06710 and JF71_RS06710